A KEGG organism pathway
Organism: Anoxybacillus dikiliensis (Prokaryotes > Bacteria > Bacilli > Anoxybacillus)
The steps and any description are KEGG's general ones. This genome's genes are matched to them by orthology.
Only part of this genome's gene assignments is listed here.

Reaction sequence 1:
1) L-Serine => O-Acetyl-L-serine. L-Serine + Acetyl-CoA <=> O-Acetyl-L-serine + CoA (R00586, EC 2.3.1.30). Catalysed by serine O-acetyltransferase: cysE (ACPF7I_00550).
2) O-Acetyl-L-serine + Hydrogen sulfide => L-Cysteine. O-Acetyl-L-serine + Hydrogen sulfide <=> L-Cysteine + Acetate (R00897, EC 2.5.1.47). Catalysed by cysteine synthase: cysK (ACPF7I_00395).

Reaction sequence 2 (genes listed for only part of it):
1) Oxaloacetate + Acetyl-CoA <=> Citrate. Citrate + CoA <=> Acetyl-CoA + H2O + Oxaloacetate (R00351, EC 2.3.3.5). Catalysed by 2-methylcitrate synthase: citZ (ACPF7I_11425).
2) Citrate => Isocitrate. Reaction R01325 then R01900 or R01324.
3) Isocitrate => 2-Oxoglutarate. Isocitrate + NADP+ <=> Oxalosuccinate + NADPH + H+ (R01899, EC 1.1.1.42). Catalysed by isocitrate dehydrogenase: icd (ACPF7I_11420). Then: Oxalosuccinate <=> 2-Oxoglutarate + CO2 (R00268, EC 1.1.1.42). Catalysed by isocitrate dehydrogenase: icd. Alternatively: Isocitrate + NADP+ <=> 2-Oxoglutarate + CO2 + NADPH + H+ (R00267, EC 1.1.1.42). Catalysed by isocitrate dehydrogenase: icd.

Reaction sequence 3 (genes listed for only part of it):
1) Glycine + Lipoylprotein => [Protein]-S8-aminomethyldihydrolipoyllysine + CO2. Reaction R03425.
2) [Protein]-S8-aminomethyldihydrolipoyllysine + Tetrahydrofolate <=> Dihydrolipoylprotein + 5,10-Methylenetetrahydrofolate + Ammonia (R04125, EC 2.1.2.10). Catalysed by glycine cleavage system T protein (aminomethyltransferase): gcvT (ACPF7I_09675).
3) Dihydrolipoylprotein => Lipoylprotein. Dihydrolipoylprotein + NAD+ <=> Lipoylprotein + NADH + H+ (R03815, EC 1.8.1.4). Catalysed by dihydrolipoyl dehydrogenase: lpdA (ACPF7I_04755), lpdA (ACPF7I_09430).
4) From the substrate of step 2: Glycine + Tetrahydrofolate => Ammonia + 5,10-Methylenetetrahydrofolate. Glycine + Tetrahydrofolate + NAD+ <=> 5,10-Methylenetetrahydrofolate + Ammonia + CO2 + NADH + H+ (R01221, EC 1.4.1.27). Catalysed by dihydrolipoyl dehydrogenase: lpdA; glycine cleavage system T protein (aminomethyltransferase): gcvT.

Reaction sequence 4 (genes listed for only part of it):
1) beta-D-Glucose 6-phosphate => D-Glucono-1,5-lactone 6-phosphate. Reaction R02736 or R10907.
2) D-Glucono-1,5-lactone 6-phosphate => 6-Phospho-D-gluconate. Reaction R02035.
3) 6-Phospho-D-gluconate => D-Ribulose 5-phosphate. 6-Phospho-D-gluconate + NADP+ <=> D-Ribulose 5-phosphate + CO2 + NADPH + H+ (R01528, EC 1.1.1.44). Catalysed by 6-phosphogluconate dehydrogenase: gndA (ACPF7I_09360). Alternatively: 6-Phospho-D-gluconate + NAD+ <=> D-Ribulose 5-phosphate + CO2 + NADH + H+ (R10221, EC 1.1.1.343). Catalysed by 6-phosphogluconate dehydrogenase: gndA.

Further reactions:
* Acetyl-CoA => Malonyl-CoA. ATP + Acetyl-CoA + HCO3- <=> ADP + Orthophosphate + Malonyl-CoA (R00742, EC 6.4.1.2). Catalysed by acetyl-CoA carboxylase, biotin carboxylase subunit: accC (ACPF7I_09530).
* (R)-Methylmalonyl-CoA <=> Succinyl-CoA (R00833, EC 5.4.99.2). Catalysed by methylmalonyl-CoA mutase: scpA (ACPF7I_09405).
* Succinate <=> Fumarate. Quinone + Succinate <=> Hydroquinone + Fumarate (R02164, EC 1.3.5.1). Catalysed by succinate dehydrogenase iron-sulfur subunit: sdhB (ACPF7I_10975).
* Succinate <=> Succinyl-CoA. ATP + Succinate + CoA <=> ADP + Orthophosphate + Succinyl-CoA (R00405, EC 6.2.1.5). Catalysed by succinyl-CoA synthetase alpha subunit: sucD (ACPF7I_05470); succinyl-CoA synthetase beta subunit: sucC (ACPF7I_05465).
* 3-Phospho-D-glyceroyl phosphate <=> D-Glyceraldehyde 3-phosphate. D-Glyceraldehyde 3-phosphate + Orthophosphate + NAD+ <=> 3-Phospho-D-glyceroyl phosphate + NADH + H+ (R01061, EC 1.2.1.12). Catalysed by glyceraldehyde 3-phosphate dehydrogenase (phosphorylating): gap (ACPF7I_12890).
* D-Glyceraldehyde 3-phosphate <=> Glycerone phosphate (R01015, EC 5.3.1.1). Catalysed by triosephosphate isomerase (TIM): tpiA (ACPF7I_12880).
* D-Fructose 1,6-bisphosphate => D-Fructose 6-phosphate. D-Fructose 1,6-bisphosphate + H2O <=> D-Fructose 6-phosphate + Orthophosphate (R00762, EC 3.1.3.11). Catalysed by fructose-1,6-bisphosphatase II: glpX (ACPF7I_13915).
* Pyruvate => Oxaloacetate. ATP + Pyruvate + HCO3- <=> ADP + Orthophosphate + Oxaloacetate (R00344, EC 6.4.1.1). Catalysed by pyruvate carboxylase: pyc (ACPF7I_04860).
* D-Fructose 6-phosphate => D-Fructose 1,6-bisphosphate. ATP + D-Fructose 6-phosphate <=> ADP + D-Fructose 1,6-bisphosphate (R00756, EC 2.7.1.11). Catalysed by 6-phosphofructokinase 1: pfkA (ACPF7I_11450).
* Phosphoenolpyruvate => Pyruvate. ATP + Pyruvate <=> ADP + Phosphoenolpyruvate (R00200, EC 2.7.1.40). Catalysed by pyruvate kinase: pyk (ACPF7I_11445).
* Acetyl phosphate <=> Acetyl-CoA. Acetyl-CoA + Orthophosphate <=> CoA + Acetyl phosphate (R00230, EC 2.3.1.8). Catalysed by phosphate acetyltransferase: pta (ACPF7I_14065).
* Acetate => Acetyl-CoA. ATP + Acetate + CoA <=> AMP + Diphosphate + Acetyl-CoA (R00235, EC 6.2.1.1). Catalysed by acetyl-CoA synthetase: mbcS (ACPF7I_11610), acsA (ACPF7I_11670).
* Isocitrate => Glyoxylate. Isocitrate <=> Succinate + Glyoxylate (R00479, EC 4.1.3.1). Catalysed by isocitrate/methylisocitrate lyase: aceA (ACPF7I_02890).
* Pyruvate => Acetyl-CoA. Pyruvate + CoA + NAD+ <=> Acetyl-CoA + CO2 + NADH + H+ (R00209, EC 1.2.1.104). Catalysed by dihydrolipoyl dehydrogenase: lpdA.
* 2-Oxoglutarate => Succinyl-CoA. 2-Oxoglutarate + CoA + NAD+ <=> Succinyl-CoA + CO2 + NADH + H+ (R08549, EC 1.2.1.105). Catalysed by dihydrolipoyl dehydrogenase: lpdA.
* L-Serine => Ammonia + Pyruvate. L-Serine <=> Pyruvate + Ammonia (R00220, EC 4.3.1.19). Catalysed by threonine dehydratase: ilvA (ACPF7I_06960), ilvA (ACPF7I_07240).

Name of this pathway: Carbon metabolism - Anoxybacillus dikiliensis
KEGG pathway anox01200
Class: Pathway map

Modules complete in this genome:
* Cysteine biosynthesis, serine => cysteine (M00021)
* Citrate cycle, first carbon oxidation, oxaloacetate => 2-oxoglutarate (M00010)
* Citrate cycle, second carbon oxidation, 2-oxoglutarate => oxaloacetate (M00011)
* Phosphate acetyltransferase-acetate kinase pathway, acetyl-CoA => acetate (M00579)
